AAA023D18 (joshamilton/Hamilton_acI_2017): Pentose and glucuronate interconversions
Organism: an organism or community that the file does not name
5 reactions and 7 genes.
The model file names no subsystems; reactions are grouped by the subsystem or pathway that their identifiers have in BiGG, VMH, KEGG or MetaCyc, so a group may be only a fragment of its pathway.

1. D-Altronate hydro-lyase, EC 4.2.1.7
   D-Altronate → 2-keto-3-deoxygluconate  (cytosol)
   Genes: AAA023D18_CDS_1006

2. ATP:L-rhamnulose 1-phosphotransferase, EC 2.7.1.5
   L-Lyxulose ⇌ L-Xylulose 1-phosphate  (cytosol)
   Genes: AAA023D18_CDS_1024 or AAA023D18_CDS_1012

3. 2,5-dioxopentanoate:NADP+ 5-oxidoreductase, EC 1.2.1.26, 1.2.1.3
   2,5-Dioxopentanoate → 2-Oxoglutarate  (cytosol)
   Genes: AAA023D18_CDS_1093

4. Xylitol:NAD+ 2-oxidoreductase (D-xylulose-forming), EC 1.1.1.9
   Xylitol ⇌ D-Lyxulose  (cytosol)
   Genes: AAA023D18_CDS_941

5. ATP:D-xylulose 5-phosphotransferase, EC 2.7.1.17
   D-Lyxulose ⇌ D-Xylulose5-phosphate  (cytosol)
   Genes: AAA023D18_CDS_947 or AAA023D18_CDS_1016

Genes: AAA023D18_CDS_947, AAA023D18_CDS_1016, AAA023D18_CDS_1006, AAA023D18_CDS_1024, AAA023D18_CDS_1012, AAA023D18_CDS_1093, AAA023D18_CDS_941